Pathway: 2-Oxocarboxylic acid metabolism - Synechococcus sp. JA-3-3Ab
KEGG pathway cya01210
Organism: Synechococcus sp. JA-3-3Ab (Prokaryotes > Bacteria > Cyanobacteriota > Synechococcus)
The steps and any description are KEGG's general ones. This genome's genes are matched to them by orthology.
Class: Pathway map

Valine/isoleucine biosynthesis, pyruvate => valine / 2-oxobutanoate => isoleucine (module M00019, complete in this genome)
Step 1: Pyruvate => (S)-2-Acetolactate. (S)-2-Acetolactate + CO2 <=> 2 Pyruvate (R00226, EC 2.2.1.6). Catalysed by acetolactate synthase I/II/III large subunit: CYA_1964, ilvB (CYA_2073); acetolactate synthase I/III small subunit: ilvN (CYA_2130).
Step 2: (S)-2-Acetolactate <=> 3-Hydroxy-3-methyl-2-oxobutanoic acid (R05071, EC 1.1.1.86). Catalysed by ketol-acid reductoisomerase: ilvC (CYA_0246).
Step 3: 3-Hydroxy-3-methyl-2-oxobutanoic acid => (R)-2,3-Dihydroxy-3-methylbutanoate. (R)-2,3-Dihydroxy-3-methylbutanoate + NADP+ <=> 3-Hydroxy-3-methyl-2-oxobutanoic acid + NADPH + H+ (R04440, EC 1.1.1.86). Catalysed by ketol-acid reductoisomerase: ilvC.
Alternative to steps 2-3: (S)-2-Acetolactate => (R)-2,3-Dihydroxy-3-methylbutanoate. (R)-2,3-Dihydroxy-3-methylbutanoate + NADP+ <=> (S)-2-Acetolactate + NADPH + H+ (R04439, EC 1.1.1.86). Catalysed by ketol-acid reductoisomerase: ilvC.
Step 4: (R)-2,3-Dihydroxy-3-methylbutanoate => 3-Methyl-2-oxobutanoic acid. (R)-2,3-Dihydroxy-3-methylbutanoate <=> 3-Methyl-2-oxobutanoic acid + H2O (R04441, EC 4.2.1.9). Catalysed by dihydroxy-acid dehydratase: ilvD (CYA_1697).
Step 5: 3-Methyl-2-oxobutanoic acid <=> L-Valine. L-Valine + 2-Oxoglutarate <=> 3-Methyl-2-oxobutanoic acid + L-Glutamate (R01214, EC 2.6.1.42). Catalysed by branched-chain amino acid aminotransferase: ilvE (CYA_1005).
Step 6: New starting compound: 2-Oxobutanoate => (S)-2-Aceto-2-hydroxybutanoate. Pyruvate + 2-Oxobutanoate <=> (S)-2-Aceto-2-hydroxybutanoate + CO2 (R08648, EC 2.2.1.6). Catalysed by acetolactate synthase I/II/III large subunit: CYA_1964, ilvB; acetolactate synthase I/III small subunit: ilvN.
Step 7: (S)-2-Aceto-2-hydroxybutanoate <=> (R)-3-Hydroxy-3-methyl-2-oxopentanoate (R05069, EC 1.1.1.86). Catalysed by ketol-acid reductoisomerase: ilvC.
Step 8: (R)-3-Hydroxy-3-methyl-2-oxopentanoate => (R)-2,3-Dihydroxy-3-methylpentanoate. (R)-2,3-Dihydroxy-3-methylpentanoate + NADP+ <=> (R)-3-Hydroxy-3-methyl-2-oxopentanoate + NADPH + H+ (R05068, EC 1.1.1.86). Catalysed by ketol-acid reductoisomerase: ilvC.
Step 9: (R)-2,3-Dihydroxy-3-methylpentanoate => (S)-3-Methyl-2-oxopentanoic acid. (R)-2,3-Dihydroxy-3-methylpentanoate <=> (S)-3-Methyl-2-oxopentanoic acid + H2O (R05070, EC 4.2.1.9). Catalysed by dihydroxy-acid dehydratase: ilvD.
Step 10: (S)-3-Methyl-2-oxopentanoic acid <=> L-Isoleucine. L-Isoleucine + 2-Oxoglutarate <=> (S)-3-Methyl-2-oxopentanoic acid + L-Glutamate (R02199, EC 2.6.1.42). Catalysed by branched-chain amino acid aminotransferase: ilvE.

Ornithine biosynthesis, glutamate => ornithine (module M00028, complete in this genome)
Step 1: L-Glutamate => N-Acetyl-L-glutamate. Acetyl-CoA + L-Glutamate <=> CoA + N-Acetyl-L-glutamate (R00259, EC 2.3.1.1). Catalysed by glutamate N-acetyltransferase / amino-acid N-acetyltransferase: argJ (CYA_1327).
Step 2: N-Acetyl-L-glutamate => N-Acetyl-L-glutamate 5-phosphate. ATP + N-Acetyl-L-glutamate <=> ADP + N-Acetyl-L-glutamate 5-phosphate (R02649, EC 2.7.2.8). Catalysed by acetylglutamate kinase: argB (CYA_0310).
Step 3: N-Acetyl-L-glutamate 5-phosphate => N-Acetyl-L-glutamate 5-semialdehyde. N-Acetyl-L-glutamate 5-semialdehyde + Orthophosphate + NADP+ <=> N-Acetyl-L-glutamate 5-phosphate + NADPH + H+ (R03443, EC 1.2.1.38). Catalysed by N-acetyl-gamma-glutamyl-phosphate reductase: argC (CYA_0652).
Step 4: N-Acetyl-L-glutamate 5-semialdehyde => N-Acetylornithine. N-Acetylornithine + 2-Oxoglutarate <=> N-Acetyl-L-glutamate 5-semialdehyde + L-Glutamate (R02283, EC 2.6.1.11). Catalysed by acetylornithine/N-succinyldiaminopimelate aminotransferase: argD (CYA_1537).
Step 5: N-Acetylornithine => L-Ornithine. N-Acetylornithine + L-Glutamate <=> L-Ornithine + N-Acetyl-L-glutamate (R02282, EC 2.3.1.35). Catalysed by glutamate N-acetyltransferase / amino-acid N-acetyltransferase: argJ.

Citrate cycle, first carbon oxidation, oxaloacetate => 2-oxoglutarate (module M00010, complete in this genome)
Step 1: Oxaloacetate + Acetyl-CoA => Citrate. Citrate + CoA <=> Acetyl-CoA + H2O + Oxaloacetate (R00351, EC 2.3.3.1, 2.3.3.5). Catalysed by citrate synthase: CYA_1739.
Step 2: Citrate => Isocitrate. Citrate <=> cis-Aconitate + H2O (R01325, EC 4.2.1.3). Catalysed by aconitate hydratase 2 / 2-methylisocitrate dehydratase: acnB (CYA_1444). Then: Isocitrate <=> cis-Aconitate + H2O (R01900, EC 4.2.1.3). Catalysed by aconitate hydratase 2 / 2-methylisocitrate dehydratase: acnB. Alternatively: Citrate <=> Isocitrate (R01324, EC 4.2.1.3). Catalysed by aconitate hydratase 2 / 2-methylisocitrate dehydratase: acnB.
Step 3: Isocitrate => 2-Oxoglutarate. Isocitrate + NAD+ <=> 2-Oxoglutarate + CO2 + NADH + H+ (R00709, EC 1.1.1.41). Catalysed by isocitrate dehydrogenase (NAD+): CYA_1467.

Leucine biosynthesis, 2-oxoisovalerate => 2-oxoisocaproate (module M00432, complete in this genome)
Step 1: 3-Methyl-2-oxobutanoic acid + Acetyl-CoA => alpha-Isopropylmalate. alpha-Isopropylmalate + CoA <=> Acetyl-CoA + 3-Methyl-2-oxobutanoic acid + H2O (R01213, EC 2.3.3.13). Catalysed by 2-isopropylmalate synthase: CYA_0566, leuA (CYA_2223).
Step 2: alpha-Isopropylmalate => (2R,3S)-3-Isopropylmalate. alpha-Isopropylmalate <=> 2-Isopropylmaleate + H2O (R03968, EC 4.2.1.33). Catalysed by 3-isopropylmalate/(R)-2-methylmalate dehydratase large subunit: leuC (CYA_0286); 3-isopropylmalate/(R)-2-methylmalate dehydratase small subunit: leuD (CYA_2201). Then: (2R,3S)-3-Isopropylmalate <=> 2-Isopropylmaleate + H2O (R04001, EC 4.2.1.33). Catalysed by 3-isopropylmalate/(R)-2-methylmalate dehydratase large subunit: leuC; 3-isopropylmalate/(R)-2-methylmalate dehydratase small subunit: leuD.
Step 3: (2R,3S)-3-Isopropylmalate => 4-Methyl-2-oxopentanoate. (2R,3S)-3-Isopropylmalate + NAD+ <=> (2S)-2-Isopropyl-3-oxosuccinate + NADH + H+ (R04426, EC 1.1.1.85). Catalysed by 3-isopropylmalate dehydrogenase: leuB (CYA_1798). Then: 4-Methyl-2-oxopentanoate + CO2 <=> (2S)-2-Isopropyl-3-oxosuccinate (R01652). Non-enzymatic.

Isoleucine biosynthesis, pyruvate => 2-oxobutanoate (module M00535, partly present)
Step 1: Pyruvate => (R)-2-Methylmalate. Reaction R07399. No gene is listed for this step.
Step 2: (R)-2-Methylmalate => 2-Methylmaleate. (R)-2-Methylmalate <=> 2-Methylmaleate + H2O (R03896, EC 4.2.1.35). Catalysed by 3-isopropylmalate/(R)-2-methylmalate dehydratase large subunit: leuC; 3-isopropylmalate/(R)-2-methylmalate dehydratase small subunit: leuD.
Step 3: 2-Methylmaleate => D-erythro-3-Methylmalate. 2-Methylmaleate + H2O <=> D-erythro-3-Methylmalate (R03898, EC 4.2.1.35). Catalysed by 3-isopropylmalate/(R)-2-methylmalate dehydratase large subunit: leuC; 3-isopropylmalate/(R)-2-methylmalate dehydratase small subunit: leuD.
Step 4: D-erythro-3-Methylmalate => 2-Oxobutanoate. 2-Oxobutanoate + CO2 + NADH + H+ <=> D-erythro-3-Methylmalate + NAD+ (R00994, EC 1.1.1.85). Catalysed by 3-isopropylmalate dehydrogenase: leuB.

Further reactions
L-Aspartate => 4-Phospho-L-aspartate. ATP + L-Aspartate <=> ADP + 4-Phospho-L-aspartate (R00480, EC 2.7.2.4). Catalysed by aspartate kinase: CYA_1747.
4-Phospho-L-aspartate => L-Aspartate 4-semialdehyde. L-Aspartate 4-semialdehyde + Orthophosphate + NADP+ <=> 4-Phospho-L-aspartate + NADPH + H+ (R02291, EC 1.2.1.11). Catalysed by aspartate-semialdehyde dehydrogenase: asd (CYA_1867).
Links 2-Oxoglutarate + L-Phenylalanine and L-Glutamate + Phenylpyruvate. L-Phenylalanine + 2-Oxoglutarate <=> Phenylpyruvate + L-Glutamate (R00694, EC 2.6.1.1). Catalysed by aspartate aminotransferase: aspC (CYA_0815).
Links 2-Oxoglutarate + L-Tyrosine and L-Glutamate + 3-(4-Hydroxyphenyl)pyruvate. L-Tyrosine + 2-Oxoglutarate <=> 3-(4-Hydroxyphenyl)pyruvate + L-Glutamate (R00734, EC 2.6.1.1). Catalysed by aspartate aminotransferase: aspC.
2-Oxoglutarate => Succinyl-CoA. 2-Oxoglutarate + CoA + NAD+ <=> Succinyl-CoA + CO2 + NADH + H+ (R08549, EC 1.2.1.105). Catalysed by dihydrolipoyl dehydrogenase: lpdA (CYA_2059).
2-Oxoadipate => Glutaryl-CoA. 2-Oxoadipate + CoA + NAD+ <=> Glutaryl-CoA + CO2 + NADH + H+ (R01933, EC 1.2.1.-). Catalysed by dihydrolipoyl dehydrogenase: lpdA.
2-Oxoadipate <=> L-2-Aminoadipate. L-2-Aminoadipate + 2-Oxoglutarate <=> 2-Oxoadipate + L-Glutamate (R01939, EC 2.6.1.39). Catalysed by 2-aminoadipate transaminase: CYA_1709.
Pyruvate => Acetyl-CoA. Pyruvate + CoA + NAD+ <=> Acetyl-CoA + CO2 + NADH + H+ (R00209, EC 1.2.1.104). Catalysed by pyruvate dehydrogenase E1 component subunit alpha: CYA_0519; pyruvate dehydrogenase E1 component subunit beta: CYA_2326; dihydrolipoyl dehydrogenase: lpdA; pyruvate dehydrogenase E2 component (dihydrolipoyllysine-residue acetyltransferase): CYA_0742.
3-Methyl-2-oxobutanoic acid => 2-Methylpropanoyl-CoA. 3-Methyl-2-oxobutanoic acid + CoA + NAD+ <=> 2-Methylpropanoyl-CoA + CO2 + NADH + H+ (R01210, EC 1.2.1.25). Catalysed by dihydrolipoyl dehydrogenase: lpdA.
2-Oxobutanoate <=> (S)-2-Aminobutanoate. (S)-2-Aminobutanoate + 2-Oxoglutarate <=> 2-Oxobutanoate + L-Glutamate (R10991, EC 2.6.1.42). Catalysed by branched-chain amino acid aminotransferase: ilvE.
(S)-3-Methyl-2-oxopentanoic acid => (S)-2-Methylbutanoyl-CoA. (S)-3-Methyl-2-oxopentanoic acid + CoA + NAD+ <=> (S)-2-Methylbutanoyl-CoA + CO2 + NADH + H+ (R03171, EC 1.2.1.25). Catalysed by dihydrolipoyl dehydrogenase: lpdA.
Oxaloacetate <=> L-Aspartate. L-Aspartate + 2-Oxoglutarate <=> Oxaloacetate + L-Glutamate (R00355, EC 2.6.1.1). Catalysed by aspartate aminotransferase: aspC.
alpha-Isopropylmalate => (2R,3S)-3-Isopropylmalate. (2R,3S)-3-Isopropylmalate <=> alpha-Isopropylmalate (R10170, EC 4.2.1.33). Catalysed by 3-isopropylmalate/(R)-2-methylmalate dehydratase large subunit: leuC; 3-isopropylmalate/(R)-2-methylmalate dehydratase small subunit: leuD.
(2R,3S)-3-Isopropylmalate => 4-Methyl-2-oxopentanoate. (2R,3S)-3-Isopropylmalate + NAD+ <=> 4-Methyl-2-oxopentanoate + CO2 + NADH + H+ (R10052, EC 1.1.1.85). Catalysed by 3-isopropylmalate dehydrogenase: leuB.
4-Methyl-2-oxopentanoate <=> L-Leucine. L-Leucine + 2-Oxoglutarate <=> 4-Methyl-2-oxopentanoate + L-Glutamate (R01090, EC 2.6.1.42). Catalysed by branched-chain amino acid aminotransferase: ilvE.
4-Methyl-2-oxopentanoate => 3-Methylbutanoyl-CoA. 4-Methyl-2-oxopentanoate + CoA + NAD+ <=> 3-Methylbutanoyl-CoA + CO2 + NADH + H+ (R01651, EC 1.2.1.25). Catalysed by dihydrolipoyl dehydrogenase: lpdA.
L-Alanine <=> Pyruvate. L-Alanine + Glyoxylate <=> Pyruvate + Glycine (R00369, EC 2.6.1.-). Catalysed by 2-aminoadipate transaminase: CYA_1709.
2-(2'-Methylthio)ethylmalic acid <=> 3-(2'-Methylthio)ethylmalic acid (R08620, EC 4.2.1.170). Catalysed by 3-isopropylmalate/(R)-2-methylmalate dehydratase large subunit: leuC.
Links 2-Oxo-5-methylthiopentanoic acid and Homomethionine. 2-Oxo-5-methylthiopentanoic acid + L-Amino acid <=> Homomethionine + 2-Oxo acid (R08622, EC 2.6.1.-). Catalysed by branched-chain amino acid aminotransferase: ilvE.
2-(3'-Methylthio)propylmalic acid <=> 3-(3'-Methylthio)propylmalic acid (R08624, EC 4.2.1.170). Catalysed by 3-isopropylmalate/(R)-2-methylmalate dehydratase large subunit: leuC.
Links 2-Oxo-6-methylthiohexanoic acid and Dihomomethionine. 2-Oxo-6-methylthiohexanoic acid + L-Amino acid <=> Dihomomethionine + 2-Oxo acid (R08626, EC 2.6.1.-). Catalysed by branched-chain amino acid aminotransferase: ilvE.
2-(4'-Methylthio)butylmalic acid <=> 3-(4'-Methylthio)butylmalic acid (R08628, EC 4.2.1.170). Catalysed by 3-isopropylmalate/(R)-2-methylmalate dehydratase large subunit: leuC.
2-(5'-Methylthio)pentylmalic acid <=> 3-(5'-Methylthio)pentylmalic acid (R08634, EC 4.2.1.170). Catalysed by 3-isopropylmalate/(R)-2-methylmalate dehydratase large subunit: leuC.
2-(6'-Methylthio)hexylmalic acid <=> 3-(6'-Methylthio)hexylmalic acid (R08641, EC 4.2.1.170). Catalysed by 3-isopropylmalate/(R)-2-methylmalate dehydratase large subunit: leuC.
2-(7'-Methylthio)heptylmalic acid <=> 3-(7'-Methylthio)heptylmalic acid (R08645, EC 4.2.1.170). Catalysed by 3-isopropylmalate/(R)-2-methylmalate dehydratase large subunit: leuC.

Modules complete in this genome
Valine/isoleucine biosynthesis, pyruvate => valine / 2-oxobutanoate => isoleucine (M00019)
Ornithine biosynthesis, glutamate => ornithine (M00028)
Citrate cycle, first carbon oxidation, oxaloacetate => 2-oxoglutarate (M00010)
Leucine biosynthesis, 2-oxoisovalerate => 2-oxoisocaproate (M00432)
Pyruvate oxidation, pyruvate => acetyl-CoA (M00307)
